A KEGG organism pathway
Organism: Streptococcus gallolyticus subsp. gallolyticus ATCC 43143 (Prokaryotes > Bacteria > Bacilli > Streptococcus)
The steps and any description are KEGG's general ones. This genome's genes are matched to them by orthology.

[Genes]
  recJ (SGGB_0798): single-stranded-DNA-specific exonuclease [K07462; EC 3.1.-.-]
  ssbA (SGGB_0106): single-strand DNA-binding protein [K03111]
  ssbB (SGGB_1895): single-strand DNA-binding protein [K03111]
  recF (SGGB_2286): DNA replication and repair protein [K03629]
  recO (SGGB_0021): DNA repair protein [K03584]
  recR (SGGB_0626): recombination protein [K06187]
  recA (SGGB_2223): recombination protein [K03553]
  polA (SGGB_2092): DNA polymerase I [K02335; EC 2.7.7.7]
  ruvA (SGGB_2230): holliday junction DNA helicase [K03550]
  ruvB (SGGB_2213): holliday junction DNA helicase [K03551; EC 5.6.2.4]
  recG (SGGB_1869): ATP-dependent DNA helicase [K03655; EC 5.6.2.4]
  recD (SGGB_1933): exodeoxyribonuclease V alpha subunit [K03581; EC 3.1.11.5]
  dnaE (SGGB_0977): DNA polymerase III subunit alpha [K02337; EC 2.7.7.7]
  polC (SGGB_0251): DNA polymerase III subunit alpha, Gram-positive type [K03763; EC 2.7.7.7]
  dnaN (SGGB_0002): DNA polymerase III subunit beta [K02338; EC 2.7.7.7]
  dnaX (SGGB_0747): DNA polymerase III subunit gamma/tau [K02343; EC 2.7.7.7]
  holA (SGGB_0643): DNA polymerase III subunit delta [K02340; EC 2.7.7.7]
  holB (SGGB_1740): DNA polymerase III subunit delta' [K02341; EC 2.7.7.7]
  dnaQ (SGGB_1952): DNA polymerase III subunit epsilon [K02342; EC 2.7.7.7]
  priA (SGGB_0464): primosomal protein N' [K04066; EC 5.6.2.4]

Name of this pathway: Homologous recombination - Streptococcus gallolyticus subsp. gallolyticus ATCC 43143
KEGG pathway sgt03440
Class: Genetic Information Processing > Replication and repair
